Pathway: Metabolic pathways - Streptococcus agalactiae GD201008-001 (serotype Ia) (part 4 of 4)
KEGG pathway sgc01100
Organism: Streptococcus agalactiae GD201008-001 (serotype Ia) (Prokaryotes > Bacteria > Bacilli > Streptococcus)
The steps and any description are KEGG's general ones. This genome's genes are matched to them by orthology.

Further reactions
* Biotin <=> Biotinyl-5'-AMP. ATP + Biotin <=> Diphosphate + Biotinyl-5'-AMP (R01074, EC 6.3.4.15). Catalysed by BirA family transcriptional regulator, biotin operon repressor / biotin---[acetyl-CoA-carboxylase] ligase: birA (A964_0833).
* Biotinyl-5'-AMP <=> Holo-[carboxylase]. Biotinyl-5'-AMP + Apo-[carboxylase] <=> AMP + Holo-[carboxylase] (R05145, EC 6.3.4.15). Catalysed by BirA family transcriptional regulator, biotin operon repressor / biotin---[acetyl-CoA-carboxylase] ligase: birA.
* HCO3- <=> CO2. HCO3- + H+ <=> CO2 + H2O (R10092, EC 4.2.1.1). Catalysed by carbonic anhydrase: cynT (A964_0114).
* Starch <=> Dextrin. Starch <=> Dextrin + Maltose (R02112, EC 3.2.1.1). Catalysed by alpha-amylase: malS (A964_0708).
* Maltodextrin <=> Maltose. Maltodextrin + H2O <=> Maltose (R11262, EC 3.2.1.1). Catalysed by alpha-amylase: malS.
* Maltose <=> D-Glucose. Amylose + n D-Glucose <=> n Maltose (R05196, EC 2.4.1.25). Catalysed by 4-alpha-glucanotransferase: malQ.
* Tetrahydrobiopterin <=> 7,8-Dihydrobiopterin. Tetrahydrobiopterin + NADP+ <=> 7,8-Dihydrobiopterin + NADPH + H+ (R11765, EC 1.5.1.3). Catalysed by dihydrofolate reductase: folA.
* N-Acetylneuraminate <=> N-Acetyl-D-mannosamine. N-Acetylneuraminate <=> N-Acetyl-D-mannosamine + Pyruvate (R01811, EC 4.1.3.3). Catalysed by N-acetylneuraminate lyase: nanA (A964_0038).
* Galactosylceramide <=> GM4. Galactosylceramide + N-Acetylneuraminate <=> GM4 + H2O (R04018, EC 3.2.1.18). Catalysed by sialidase-1: neu1 (A964_1791).
* Propanoate <=> Propanoyl phosphate. ATP + Propanoate <=> ADP + Propanoyl phosphate (R01353, EC 2.7.2.1). Catalysed by acetate kinase: ackA.
* D-Tagatose 6-phosphate <=> D-Tagatose 1,6-bisphosphate. D-Tagatose 6-phosphate + ATP <=> D-Tagatose 1,6-bisphosphate + ADP (R03236, EC 2.7.1.11, 2.7.1.144). Catalysed by 6-phosphofructokinase 1: pfk; tagatose 6-phosphate kinase: lacC (A964_1788).
* D-Tagatose 1,6-bisphosphate <=> D-Glyceraldehyde 3-phosphate. D-Tagatose 1,6-bisphosphate <=> Glycerone phosphate + D-Glyceraldehyde 3-phosphate (R01069, EC 4.1.2.40). Catalysed by tagatose 1,6-diphosphate aldolase: lacD (A964_1787).
* D-Tagatose 6-phosphate <=> D-Tagatose 1,6-bisphosphate. CTP + D-Tagatose 6-phosphate <=> CDP + D-Tagatose 1,6-bisphosphate (R03237, EC 2.7.1.11). Catalysed by 6-phosphofructokinase 1: pfk.
* D-Tagatose 6-phosphate <=> D-Tagatose 1,6-bisphosphate. UTP + D-Tagatose 6-phosphate <=> UDP + D-Tagatose 1,6-bisphosphate (R03238, EC 2.7.1.11). Catalysed by 6-phosphofructokinase 1: pfk.
* D-Tagatose 6-phosphate <=> D-Tagatose 1,6-bisphosphate. ITP + D-Tagatose 6-phosphate <=> IDP + D-Tagatose 1,6-bisphosphate (R03239, EC 2.7.1.11). Catalysed by 6-phosphofructokinase 1: pfk.
* myo-Inositol 4-phosphate <=> myo-Inositol. myo-Inositol 4-phosphate + H2O <=> myo-Inositol + Orthophosphate (R01186, EC 3.1.3.25). Catalysed by myo-inositol-1(or 4)-monophosphatase: suhB.
* Glycerone <=> Glycerone phosphate. Phosphoenolpyruvate + Glycerone <=> Pyruvate + Glycerone phosphate (R01012, EC 2.7.1.121). Catalysed by phosphoenolpyruvate---glycerone phosphotransferase subunit DhaK: dhaK (A964_1554); phosphoenolpyruvate---glycerone phosphotransferase subunit DhaL: dhaL (A964_1555); phosphoenolpyruvate---glycerone phosphotransferase subunit DhaM: A964_1556.
* Glycerone <=> Glycerol. Glycerol + NAD+ <=> Glycerone + NADH + H+ (R01034, EC 1.1.1.6). Catalysed by glycerol dehydrogenase: gldA (A964_0340).
* 3,4-Dihydroxymandelaldehyde <=> 3,4-Dihydroxyphenylethyleneglycol. 3,4-Dihydroxyphenylethyleneglycol + NAD+ <=> 3,4-Dihydroxymandelaldehyde + NADH + H+ (R04880, EC 1.1.1.1). Catalysed by acetaldehyde dehydrogenase / alcohol dehydrogenase: adhE; alcohol dehydrogenase, propanol-preferring: adhP.
* 3'-Phosphoadenylyl sulfate <=> Adenylyl sulfate. 3'-Phosphoadenylyl sulfate + H2O <=> Adenylyl sulfate + Orthophosphate (R00508, EC 3.1.3.7). Catalysed by bifunctional oligoribonuclease and PAP phosphatase NrnA: A964_0571.
* Galactitol <=> Galactitol 1-phosphate. Galactitol + Protein N(pi)-phospho-L-histidine <=> Galactitol 1-phosphate + Protein histidine (R05570, EC 2.7.1.200). Catalysed by galactitol PTS system EIIA component: gatA (A964_0451), gatA (A964_0455); galactitol PTS system EIIB component: gatB (A964_0452), gatB (A964_0457); galactitol PTS system EIIC component: gatC (A964_0453), gatC (A964_0456), gatC (A964_1725).
* D-Galactose 6-phosphate <=> D-Tagatose 6-phosphate (R03240, EC 5.3.1.26). Catalysed by galactose-6-phosphate isomerase: lacB (A964_1789), suhB (A964_1790).
* Raffinose <=> Sucrose. Raffinose + H2O <=> D-Galactose + Sucrose (R01103, EC 3.2.1.22). Catalysed by alpha-galactosidase: rafA (A964_0462).
* Raffinose <=> Melibiose. Raffinose + H2O <=> Melibiose + D-Fructose (R02410, EC 3.2.1.26). Catalysed by beta-fructofuranosidase: sacA.
* Melibiose <=> D-Glucose. Melibiose + H2O <=> D-Galactose + D-Glucose (R01101, EC 3.2.1.22). Catalysed by alpha-galactosidase: rafA.
* Stachyose <=> D-Gal alpha 1->6D-Gal alpha 1->6D-Glucose. Stachyose + H2O <=> D-Gal alpha 1->6D-Gal alpha 1->6D-Glucose + D-Fructose (R03635, EC 3.2.1.26). Catalysed by beta-fructofuranosidase: sacA.
* D-Gal alpha 1->6D-Gal alpha 1->6D-Glucose <=> D-Galactose. D-Gal alpha 1->6D-Gal alpha 1->6D-Glucose + H2O <=> D-Galactose + Melibiose (R05549, EC 3.2.1.22). Catalysed by alpha-galactosidase: rafA.
* Raffinose <=> Stachyose. Stachyose + H2O <=> Raffinose + D-Galactose (R03634, EC 3.2.1.22). Catalysed by alpha-galactosidase: rafA.
* sn-Glycerol 3-phosphate <=> Glycerone phosphate. sn-Glycerol 3-phosphate + NAD+ <=> Glycerone phosphate + NADH + H+ (R00842, EC 1.1.1.94). Catalysed by glycerol-3-phosphate dehydrogenase (NAD(P)+): gpsA (A964_0413).
* sn-Glycerol 3-phosphate <=> Glycerone phosphate. sn-Glycerol 3-phosphate + NADP+ <=> Glycerone phosphate + NADPH + H+ (R00844, EC 1.1.1.94). Catalysed by glycerol-3-phosphate dehydrogenase (NAD(P)+): gpsA.
* sn-Glycerol 3-phosphate <=> Glycerone phosphate. sn-Glycerol 3-phosphate + Oxygen <=> Glycerone phosphate + Hydrogen peroxide (R00846, EC 1.1.3.21). Catalysed by alpha-glycerophosphate oxidase: A964_0282.
* sn-Glycerol 3-phosphate <=> Glycerol. ATP + Glycerol <=> ADP + sn-Glycerol 3-phosphate (R00847, EC 2.7.1.30). Catalysed by glycerol kinase: glpK (A964_0281).
* sn-Glycerol 3-phosphate <=> 1-Acyl-sn-glycerol 3-phosphate. Acyl phosphate + sn-Glycerol 3-phosphate <=> 1-Acyl-sn-glycerol 3-phosphate + Orthophosphate (R12241, EC 2.3.1.275). Catalysed by acyl phosphate:glycerol-3-phosphate acyltransferase: plsY (A964_1128).
* 1,2-Diacyl-sn-glycerol <=> Phosphatidate. ATP + 1,2-Diacyl-sn-glycerol <=> ADP + Phosphatidate (R02240, EC 2.7.1.107). Catalysed by diacylglycerol kinase (ATP): A964_0854.
* Diglucosyldiacylglycerol <=> Glycerophosphoglycoglycerolipid. Phosphatidylglycerol + Diglucosyldiacylglycerol <=> 1,2-Diacyl-sn-glycerol + Glycerophosphoglycoglycerolipid (R05081, EC 2.7.8.20). Catalysed by lipoteichoic acid synthase: A964_1295.
* 1,2-Diacyl-sn-glycerol <=> 1,2-Diacyl-3-alpha-D-glucosyl-sn-glycerol. UDP-glucose + 1,2-Diacyl-sn-glycerol <=> UDP + 1,2-Diacyl-3-alpha-D-glucosyl-sn-glycerol (R10850, EC 2.4.1.337). Catalysed by 1,2-diacylglycerol 3-alpha-glucosyltransferase: ugtP (A964_0710).
* 1,2-Diacyl-3-alpha-D-glucosyl-sn-glycerol <=> alpha-Kojibiosyldiacylglycerol. UDP-glucose + 1,2-Diacyl-3-alpha-D-glucosyl-sn-glycerol <=> UDP + alpha-Kojibiosyldiacylglycerol (R05164, EC 2.4.1.208). Catalysed by 1,2-diacylglycerol-3-alpha-glucose alpha-1,2-glucosyltransferase: A964_0709.
* alpha-Kojibiosyldiacylglycerol <=> Glycerophosphoglycoglycerolipid. Phosphatidylglycerol + alpha-Kojibiosyldiacylglycerol <=> 1,2-Diacyl-sn-glycerol + Glycerophosphoglycoglycerolipid (R10849, EC 2.7.8.20). Catalysed by lipoteichoic acid synthase: A964_1295.
* N-Acetyl-D-glucosamine 6-phosphate <=> D-Glucosamine 6-phosphate. N-Acetyl-D-glucosamine 6-phosphate + H2O <=> D-Glucosamine 6-phosphate + Acetate (R02059, EC 3.5.1.25). Catalysed by N-acetylglucosamine-6-phosphate deacetylase: nagA (A964_0274).
* N-Acetyl-D-glucosamine 6-phosphate <=> N-Acetyl-D-mannosamine 6-phosphate (R02087, EC 5.1.3.9). Catalysed by N-acylglucosamine-6-phosphate 2-epimerase: nanE (A964_0032).
* Lactosylceramide <=> Globotriaosylceramide. H2O + Globotriaosylceramide <=> D-Galactose + Lactosylceramide (R05961, EC 3.2.1.22). Catalysed by alpha-galactosidase: rafA.
* CDP-diacylglycerol <=> Phosphatidylglycerophosphate. CDP-diacylglycerol + sn-Glycerol 3-phosphate <=> CMP + Phosphatidylglycerophosphate (R01801, EC 2.7.8.5). Catalysed by CDP-diacylglycerol---glycerol-3-phosphate 3-phosphatidyltransferase: pgsA (A964_1999).
* Phosphatidylglycerophosphate <=> Phosphatidylglycerol. Phosphatidylglycerophosphate + H2O <=> Phosphatidylglycerol + Orthophosphate (R02029, EC 3.1.3.27). Catalysed by phosphatidylglycerophosphatase: A964_1569; phosphatidylglycerophosphatase B: pgpB (A964_1622).
* Cardiolipin <=> Phosphatidylglycerol. 2 Phosphatidylglycerol <=> Cardiolipin + Glycerol (R07390, EC 2.7.8.-). Catalysed by cardiolipin synthase A/B: cls (A964_1029).
* D-Glucose 6-phosphate <=> D-Glucose. ATP + D-Glucose <=> ADP + D-Glucose 6-phosphate (R00299, EC 2.7.1.2). Catalysed by glucokinase: glk.
* D-Glucose 6-phosphate <=> D-Fructose 6-phosphate (R00771, EC 5.3.1.9). Catalysed by glucose-6-phosphate isomerase: A964_0408.
* Cys-Gly <=> Glycine + L-Cysteine. Cys-Gly + H2O <=> L-Cysteine + Glycine (R00899, EC 3.4.11.2). Catalysed by aminopeptidase N: pepN (A964_0965).
* R-S-Cysteinylglycine <=> S-Substituted L-cysteine. R-S-Cysteinylglycine + H2O <=> S-Substituted L-cysteine + Glycine (R04951, EC 3.4.11.2). Catalysed by aminopeptidase N: pepN.
* Glutathione disulfide <=> Glutathione. 2 Glutathione + NADP+ <=> Glutathione disulfide + NADPH + H+ (R00115, EC 1.8.1.7). Catalysed by glutathione reductase (NADPH): gor (A964_1289).
* 4-Hydroxy-2-oxoglutarate <=> Glyoxylate. 4-Hydroxy-2-oxoglutarate <=> Pyruvate + Glyoxylate (R00470, EC 4.1.3.42). Catalysed by 2-dehydro-3-deoxyphosphogluconate aldolase / (4S)-4-hydroxy-2-oxoglutarate aldolase: eda.
* L-Asparagine <=> L-Aspartate. ATP + L-Aspartate + Ammonia <=> AMP + Diphosphate + L-Asparagine (R00483, EC 6.3.1.1). Catalysed by aspartate--ammonia ligase: asnA (A964_0477).
* L-Asparagine <=> L-Aspartate. L-Asparagine + H2O <=> L-Aspartate + Ammonia (R00485, EC 3.5.1.1). Catalysed by L-asparaginase: ansB (A964_1583).
* ITP <=> IMP. ITP + H2O <=> IMP + Diphosphate (R00720, EC 3.6.1.66). Catalysed by XTP/dITP diphosphohydrolase: rdgB.
* ITP <=> IDP. ATP + IDP <=> ADP + ITP (R00722, EC 2.7.4.6). Catalysed by nucleoside-diphosphate kinase: ndk.
* Ethanol <=> Acetaldehyde. Ethanol + NAD+ <=> Acetaldehyde + NADH + H+ (R00754, EC 1.1.1.1). Catalysed by acetaldehyde dehydrogenase / alcohol dehydrogenase: adhE; alcohol dehydrogenase, propanol-preferring: adhP.
* D-Ribose <=> D-Ribose 5-phosphate. ATP + D-Ribose <=> ADP + D-Ribose 5-phosphate (R01051, EC 2.7.1.15). Catalysed by ribokinase: rbsK (A964_0122).
* ADP-ribose <=> D-Ribose 5-phosphate. ADP-ribose + H2O <=> AMP + D-Ribose 5-phosphate (R01054, EC 3.6.1.13, 3.6.1.-). Catalysed by ADP-ribose diphosphatase: nudF (A964_1444).
* Butanal <=> Butanoyl-CoA. Butanal + CoA + NAD+ <=> Butanoyl-CoA + NADH + H+ (R01172, EC 1.2.1.10). Catalysed by acetaldehyde dehydrogenase / alcohol dehydrogenase: adhE.
* L-Asparagine <=> 2-Oxosuccinamate. L-Asparagine + 2-Oxo acid <=> 2-Oxosuccinamate + L-Amino acid (R01346, EC 2.6.1.14). Catalysed by asparagine---oxo-acid transaminase: A964_0560.
* Deoxycytidine <=> dCMP. dCMP + H2O <=> Deoxycytidine + Orthophosphate (R01664, EC 3.1.3.5). Catalysed by 5'-nucleotidase: A964_1247.
* (R)-S-Lactoylglutathione <=> (R)-Lactate. (R)-S-Lactoylglutathione + H2O <=> Glutathione + (R)-Lactate (R01736, EC 3.1.2.6). Catalysed by hydroxyacylglutathione hydrolase: A964_0555.
* (S)-Lactaldehyde <=> Methylglyoxal. (S)-Lactaldehyde + NAD+ <=> Methylglyoxal + NADH + H+ (R10715, EC 1.1.1.6). Catalysed by glycerol dehydrogenase: gldA.
* Nicotinamide-beta-riboside <=> Nicotinamide. Nicotinamide-beta-riboside + Orthophosphate <=> Nicotinamide + alpha-D-Ribose 1-phosphate (R02294, EC 2.4.2.1). Catalysed by purine-nucleoside phosphorylase: punA; purine-nucleoside phosphorylase: deoD.
* Nicotinamide-beta-riboside <=> Nicotinamide D-ribonucleotide. Nicotinamide D-ribonucleotide + H2O <=> Nicotinamide-beta-riboside + Orthophosphate (R02323, EC 3.1.3.5). Catalysed by 5'-nucleotidase: A964_1247.
* Nicotinamide D-ribonucleotide <=> NAD+. ATP + Nicotinamide D-ribonucleotide <=> Diphosphate + NAD+ (R00137, EC 2.7.7.18). Catalysed by nicotinate-nucleotide adenylyltransferase: nadD.
* L-Rhamnulose 1-phosphate <=> Glycerone phosphate. L-Rhamnulose 1-phosphate <=> Glycerone phosphate + (S)-Lactaldehyde (R02263, EC 4.1.2.19). Catalysed by rhamnulose-1-phosphate aldolase: rhaD.
* Deoxycytidine <=> Deoxyuridine. Deoxycytidine + H2O <=> Deoxyuridine + Ammonia (R02485, EC 3.5.4.5). Catalysed by cytidine deaminase: cdd.
* Deoxyuridine <=> dUMP. ATP + Deoxyuridine <=> ADP + dUMP (R02099, EC 2.7.1.21). Catalysed by thymidine kinase: tdk.
* Deoxyuridine <=> dUMP. dUMP + H2O <=> Deoxyuridine + Orthophosphate (R02102, EC 3.1.3.5). Catalysed by 5'-nucleotidase: A964_1247.
* Deoxyuridine <=> Uracil. Deoxyuridine + Orthophosphate <=> Uracil + 2-Deoxy-D-ribose 1-phosphate (R02484, EC 2.4.2.3, 2.4.2.1). Catalysed by uridine phosphorylase: udp; purine-nucleoside phosphorylase: punA; purine-nucleoside phosphorylase: deoD.
* (R)-S-Lactoylglutathione <=> Methylglyoxal. (R)-S-Lactoylglutathione <=> Glutathione + Methylglyoxal (R02530, EC 4.4.1.5). Catalysed by lactoylglutathione lyase: gloA (A964_1390), A964_1447.
* beta-D-Fructose 6-phosphate <=> alpha-D-Glucose 6-phosphate. alpha-D-Glucose 6-phosphate <=> beta-D-Fructose 6-phosphate (R02740, EC 5.3.1.9). Catalysed by glucose-6-phosphate isomerase: A964_0408.
* 2-Deoxy-D-ribose 1-phosphate <=> 2-Deoxy-D-ribose 5-phosphate (R02749, EC 5.4.2.7). Catalysed by phosphopentomutase: deoB.
* 2-Deoxy-D-ribose 5-phosphate <=> D-Glyceraldehyde 3-phosphate. 2-Deoxy-D-ribose 5-phosphate <=> D-Glyceraldehyde 3-phosphate + Acetaldehyde (R01066, EC 4.1.2.4). Catalysed by deoxyribose-phosphate aldolase: deoC (A964_1915).
* 2-Deoxy-D-ribose 5-phosphate <=> Deoxyribose. 2-Deoxy-D-ribose 5-phosphate + ADP <=> Deoxyribose + ATP (R02750, EC 2.7.1.15). Catalysed by ribokinase: rbsK.
* 3-Oxoacyl-[acyl-carrier protein] <=> (3R)-3-Hydroxyacyl-[acyl-carrier protein]. (3R)-3-Hydroxyacyl-[acyl-carrier protein] + NADP+ <=> 3-Oxoacyl-[acyl-carrier protein] + NADPH + H+ (R02767, EC 1.1.1.100). Catalysed by 3-oxoacyl-[acyl-carrier protein] reductase: fabG.
* (3R)-3-Hydroxyacyl-[acyl-carrier protein] <=> trans-2,3-Dehydroacyl-[acyl-carrier protein]. (3R)-3-Hydroxyacyl-[acyl-carrier protein] <=> trans-2,3-Dehydroacyl-[acyl-carrier protein] + H2O (R10208, EC 4.2.1.59). Catalysed by 3-hydroxyacyl-[acyl-carrier-protein] dehydratase: fabZ.
* UDP-N-acetylmuramoyl-L-alanine <=> UDP-N-acetylmuramoyl-L-alanyl-D-glutamate. ATP + UDP-N-acetylmuramoyl-L-alanine + D-Glutamate <=> ADP + Orthophosphate + UDP-N-acetylmuramoyl-L-alanyl-D-glutamate (R02783, EC 6.3.2.9). Catalysed by UDP-N-acetylmuramoylalanine--D-glutamate ligase: murD (A964_0505).
* UDP-N-acetylmuramoyl-L-alanyl-D-glutamate <=> UDP-N-acetylmuramoyl-L-alanyl-gamma-D-glutamyl-L-lysine. ATP + UDP-N-acetylmuramoyl-L-alanyl-D-glutamate + L-Lysine <=> ADP + Orthophosphate + UDP-N-acetylmuramoyl-L-alanyl-gamma-D-glutamyl-L-lysine (R02786, EC 6.3.2.7). Catalysed by UDP-N-acetylmuramoyl-L-alanyl-D-glutamate-L-lysine ligase: murE (A964_1305).
* UDP-N-acetylmuramoyl-L-alanyl-gamma-D-glutamyl-L-lysine <=> UDPMurNAc(oyl-L-Ala-D-gamma-Glu-L-Lys-D-Ala-D-Ala). ATP + UDP-N-acetylmuramoyl-L-alanyl-gamma-D-glutamyl-L-lysine + D-Alanyl-D-alanine <=> ADP + Orthophosphate + UDPMurNAc(oyl-L-Ala-D-gamma-Glu-L-Lys-D-Ala-D-Ala) (R04573, EC 6.3.2.10). Catalysed by UDP-N-acetylmuramoyl-tripeptide--D-alanyl-D-alanine ligase: murF.
* UDPMurNAc(oyl-L-Ala-D-gamma-Glu-L-Lys-D-Ala-D-Ala) <=> MurAc(oyl-L-Ala-D-gamma-Glu-L-Lys-D-Ala-D-Ala)-diphospho-undecaprenol. UDPMurNAc(oyl-L-Ala-D-gamma-Glu-L-Lys-D-Ala-D-Ala) + di-trans,poly-cis-Undecaprenyl phosphate <=> UMP + MurAc(oyl-L-Ala-D-gamma-Glu-L-Lys-D-Ala-D-Ala)-diphospho-undecaprenol (R05629, EC 2.7.8.13). Catalysed by phospho-N-acetylmuramoyl-pentapeptide-transferase: mraY.
* MurAc(oyl-L-Ala-D-gamma-Glu-L-Lys-D-Ala-D-Ala)-diphospho-undecaprenol <=> Undecaprenyl-diphospho-N-acetylmuramoyl-(N-acetylglucosamine)-L-alanyl-gamma-D-glutamyl-L-lysyl-D-alanyl-D-alanine. MurAc(oyl-L-Ala-D-gamma-Glu-L-Lys-D-Ala-D-Ala)-diphospho-undecaprenol + UDP-N-acetyl-alpha-D-glucosamine <=> Undecaprenyl-diphospho-N-acetylmuramoyl-(N-acetylglucosamine)-L-alanyl-gamma-D-glutamyl-L-lysyl-D-alanyl-D-alanine + UDP (R05662, EC 2.4.1.227). Catalysed by UDP-N-acetylglucosamine--N-acetylmuramyl-(pentapeptide) pyrophosphoryl-undecaprenol N-acetylglucosamine transferase: murG.
* Undecaprenyl-diphospho-N-acetylmuramoyl-(N-acetylglucosamine)-L-alanyl-gamma-D-glutamyl-L-lysyl-D-alanyl-D-alanine <=> Undecaprenyl-diphospho-N-acetylmuramoyl-(N-acetylglucosamine)-L-alanyl-D-isoglutaminyl-L-lysyl-D-alanyl-D-alanine. ATP + Undecaprenyl-diphospho-N-acetylmuramoyl-(N-acetylglucosamine)-L-alanyl-gamma-D-glutamyl-L-lysyl-D-alanyl-D-alanine + Ammonia <=> ADP + Orthophosphate + Undecaprenyl-diphospho-N-acetylmuramoyl-(N-acetylglucosamine)-L-alanyl-D-isoglutaminyl-L-lysyl-D-alanyl-D-alanine (R05030, EC 6.3.5.13). Catalysed by lipid II isoglutaminyl synthase (glutamine-hydrolysing): A964_0888; lipid II isoglutaminyl synthase (glutamine-hydrolysing): murE (A964_0889).
* Undecaprenyl-diphospho-N-acetylmuramoyl-(N-acetylglucosamine)-L-alanyl-gamma-D-glutamyl-L-lysyl-D-alanyl-D-alanine <=> Undecaprenyl-diphospho-N-acetylmuramoyl-(N-acetylglucosamine)-L-alanyl-gamma-D-glutamyl-L-lysyl-(L-alanyl)-D-alanyl-D-alanine. L-Alanyl-tRNA + Undecaprenyl-diphospho-N-acetylmuramoyl-(N-acetylglucosamine)-L-alanyl-gamma-D-glutamyl-L-lysyl-D-alanyl-D-alanine <=> tRNA(Ala) + Undecaprenyl-diphospho-N-acetylmuramoyl-(N-acetylglucosamine)-L-alanyl-gamma-D-glutamyl-L-lysyl-(L-alanyl)-D-alanyl-D-alanine (R08779, EC 2.3.2.10). Catalysed by serine/alanine adding enzyme: murM (A964_0540), murM (A964_0541).
* Undecaprenyl-diphospho-N-acetylmuramoyl-(N-acetylglucosamine)-L-alanyl-gamma-D-glutamyl-L-lysyl-(L-alanyl)-D-alanyl-D-alanine <=> Undecaprenyl-diphospho-N-acetylmuramoyl-(N-acetylglucosamine)-L-alanyl-gamma-D-glutamyl-L-lysyl-(L-alanyl-L-alanyl)-D-alanyl-D-alanine. L-Alanyl-tRNA + Undecaprenyl-diphospho-N-acetylmuramoyl-(N-acetylglucosamine)-L-alanyl-gamma-D-glutamyl-L-lysyl-(L-alanyl)-D-alanyl-D-alanine <=> tRNA(Ala) + Undecaprenyl-diphospho-N-acetylmuramoyl-(N-acetylglucosamine)-L-alanyl-gamma-D-glutamyl-L-lysyl-(L-alanyl-L-alanyl)-D-alanyl-D-alanine (R08780, EC 2.3.2.-). Catalysed by alanine adding enzyme: murN (A964_0539), murN (A964_1263).
* XTP <=> Xanthosine 5'-phosphate. XTP + H2O <=> Xanthosine 5'-phosphate + Diphosphate (R02720, EC 3.6.1.66). Catalysed by XTP/dITP diphosphohydrolase: rdgB.
* Pantetheine <=> Pantetheine 4'-phosphate. ATP + Pantetheine <=> ADP + Pantetheine 4'-phosphate (R02971, EC 2.7.1.33). Catalysed by type I pantothenate kinase: coaA.
* 3-Mercaptolactate <=> Mercaptopyruvate. 3-Mercaptolactate + NAD+ <=> Mercaptopyruvate + NADH + H+ (R03104, EC 1.1.1.27). Catalysed by L-lactate dehydrogenase: A964_0131, ldh.
* UDP-N-acetylmuramoyl-L-alanine <=> UDP-N-acetylmuramate. ATP + UDP-N-acetylmuramate + L-Alanine <=> ADP + Orthophosphate + UDP-N-acetylmuramoyl-L-alanine (R03193, EC 6.3.2.8). Catalysed by UDP-N-acetylmuramate--alanine ligase: murC (A964_1521).
* 2-Carboxy-2,5-dihydro-5-oxofuran-2-acetate <=> 2-Oxo-2,3-dihydrofuran-5-acetate. 2-Carboxy-2,5-dihydro-5-oxofuran-2-acetate <=> 2-Oxo-2,3-dihydrofuran-5-acetate + CO2 (R03470, EC 4.1.1.44). Catalysed by 4-carboxymuconolactone decarboxylase: pcaC (A964_0435).
* 2',3'-Cyclic AMP <=> 3'-AMP. 2',3'-Cyclic AMP + H2O <=> 3'-AMP (R03537, EC 3.1.4.16). Catalysed by 2',3'-cyclic-nucleotide 2'-phosphodiesterase / 3'-nucleotidase: cpdB (A964_1800).
* 3'-AMP <=> Adenosine. 3'-AMP + H2O <=> Adenosine + Orthophosphate (R01562, EC 3.1.3.6). Catalysed by 2',3'-cyclic-nucleotide 2'-phosphodiesterase / 3'-nucleotidase: cpdB.
* 2',3'-Cyclic UMP <=> 3'-UMP. 2',3'-Cyclic UMP + H2O <=> 3'-UMP (R03538, EC 3.1.4.16). Catalysed by 2',3'-cyclic-nucleotide 2'-phosphodiesterase / 3'-nucleotidase: cpdB.
* 3'-UMP <=> Uridine. 3'-UMP + H2O <=> Uridine + Orthophosphate (R01877, EC 3.1.3.6). Catalysed by 2',3'-cyclic-nucleotide 2'-phosphodiesterase / 3'-nucleotidase: cpdB.
* Carbamate <=> Carbamoyl phosphate. ATP + Carbamate <=> ADP + Carbamoyl phosphate (R01395, EC 2.7.2.2, 6.3.5.5). Catalysed by carbamate kinase: arcC; carbamoyl-phosphate synthase large subunit: carB; carbamoyl-phosphate synthase small subunit: carA.
* D-Allulose 6-phosphate <=> D-Fructose 6-phosphate (R09031, EC 5.1.3.-). Catalysed by D-allulose-6-phosphate 3-epimerase: A964_1655.
* L-Selenocysteine <=> L-Alanine + Hydrogen selenide. L-Selenocysteine + Reduced acceptor <=> Hydrogen selenide + L-Alanine + Acceptor (R03599, EC 4.4.1.16). Catalysed by cysteine desulfurase / selenocysteine lyase: sufS (A964_0156).
* Glutaminyl-tRNA <=> L-Glutamyl-tRNA(Gln). Glutaminyl-tRNA + L-Glutamate + Orthophosphate + ADP <=> L-Glutamyl-tRNA(Gln) + L-Glutamine + ATP + H2O (R03905, EC 6.3.5.7). Catalysed by aspartyl-tRNA(Asn)/glutamyl-tRNA(Gln) amidotransferase subunit A: gatA (A964_1572); aspartyl-tRNA(Asn)/glutamyl-tRNA(Gln) amidotransferase subunit B: gatB (A964_1571); aspartyl-tRNA(Asn)/glutamyl-tRNA(Gln) amidotransferase subunit C: gatC (A964_1573).
* L-Glutamyl-tRNA(Gln) <=> L-Glutamate. ATP + L-Glutamate + tRNA(Gln) <=> AMP + Diphosphate + L-Glutamyl-tRNA(Gln) (R03651, EC 6.1.1.24). Catalysed by nondiscriminating glutamyl-tRNA synthetase: gltX1.
* 2',3'-Cyclic CMP <=> 3'-CMP. 2',3'-Cyclic CMP + H2O <=> 3'-CMP (R03929, EC 3.1.4.16). Catalysed by 2',3'-cyclic-nucleotide 2'-phosphodiesterase / 3'-nucleotidase: cpdB.
* 3'-CMP <=> Cytidine. 3'-CMP + H2O <=> Cytidine + Orthophosphate (R02370, EC 3.1.3.6). Catalysed by 2',3'-cyclic-nucleotide 2'-phosphodiesterase / 3'-nucleotidase: cpdB.
* alpha-D-Galactosyl-(1->4)-beta-D-galactosyl-(1->4)-beta-D-glucosyl-(1<->1)-ceramide <=> Lactosylceramide. alpha-D-Galactosyl-(1->4)-beta-D-galactosyl-(1->4)-beta-D-glucosyl-(1<->1)-ceramide + H2O <=> D-Galactose + Lactosylceramide (R03618, EC 3.2.1.22). Catalysed by alpha-galactosidase: rafA.
* (2S,3S)-3-Hydroxy-2-methylbutanoyl-CoA <=> 2-Methylacetoacetyl-CoA. (2S,3S)-3-Hydroxy-2-methylbutanoyl-CoA + NAD+ <=> 2-Methylacetoacetyl-CoA + NADH + H+ (R04203, EC 1.1.1.35). Catalysed by 3-hydroxyacyl-CoA dehydrogenase: paaH.
* GM3 <=> Lactosylceramide. Lactosylceramide + N-Acetylneuraminate <=> GM3 + H2O (R03491, EC 3.2.1.18). Catalysed by sialidase-1: neu1.
* L-Selenocystathionine <=> Selenohomocysteine. L-Selenocystathionine + H2O <=> Selenohomocysteine + Ammonia + Pyruvate (R04941, EC 4.4.1.13). Catalysed by cysteine-S-conjugate beta-lyase: malY.
* Selenohomocysteine <=> L-Selenomethionine. Selenohomocysteine + 5-Methyltetrahydropteroyltri-L-glutamate <=> L-Selenomethionine + Tetrahydropteroyltri-L-glutamate (R09365, EC 2.1.1.13, 2.1.1.14). Catalysed by 5-methyltetrahydropteroyltriglutamate--homocysteine methyltransferase: metE; methionine synthase / methylenetetrahydrofolate reductase (NADH): mmuM.
* L-Selenomethionine <=> Selenomethionyl-tRNA(Met). ATP + L-Selenomethionine + tRNA(Met) <=> AMP + Diphosphate + Selenomethionyl-tRNA(Met) (R04773, EC 6.1.1.10). Catalysed by methionyl-tRNA synthetase: metG (A964_1467).
* D-Urobilinogen <=> Bilirubin beta-diglucuronide. Bilirubin beta-diglucuronide + 2 H2O + 3 Reduced acceptor <=> D-Urobilinogen + 2 D-Glucuronate + 3 Acceptor (R04979, EC 3.2.1.31). Catalysed by beta-glucuronidase: uidA.
* 2',3'-Cyclic GMP <=> Guanosine 3'-phosphate. 2',3'-Cyclic GMP + H2O <=> Guanosine 3'-phosphate (R05135, EC 3.1.4.16). Catalysed by 2',3'-cyclic-nucleotide 2'-phosphodiesterase / 3'-nucleotidase: cpdB.
* Guanosine 3'-phosphate <=> Guanosine. Guanosine 3'-phosphate + H2O <=> Guanosine + Orthophosphate (R02148, EC 3.1.3.6). Catalysed by 2',3'-cyclic-nucleotide 2'-phosphodiesterase / 3'-nucleotidase: cpdB.
* trans-3-Chloroallyl aldehyde <=> trans-3-Chloro-2-propene-1-ol. trans-3-Chloro-2-propene-1-ol + NAD+ <=> trans-3-Chloroallyl aldehyde + NADH + H+ (R05233, EC 1.1.1.1). Catalysed by acetaldehyde dehydrogenase / alcohol dehydrogenase: adhE; alcohol dehydrogenase, propanol-preferring: adhP.
* cis-3-Chloroallyl aldehyde <=> cis-3-Chloro-2-propene-1-ol. cis-3-Chloro-2-propene-1-ol + NAD+ <=> cis-3-Chloroallyl aldehyde + NADH + H+ (R05234, EC 1.1.1.1). Catalysed by acetaldehyde dehydrogenase / alcohol dehydrogenase: adhE; alcohol dehydrogenase, propanol-preferring: adhP.
* 4-Chlorocatechol <=> 5-Chloro-2-hydroxymuconic semialdehyde. 4-Chlorocatechol + Oxygen <=> 5-Chloro-2-hydroxymuconic semialdehyde (R05406, EC 1.13.11.2). Catalysed by catechol 2,3-dioxygenase: A964_1926.
* L-Allothreonine <=> Glycine. L-Allothreonine <=> Glycine + Acetaldehyde (R06171, EC 4.1.2.48). Catalysed by threonine aldolase: ltaE.
* (R)-Lipoate <=> Lipoyl-AMP. ATP + (R)-Lipoate <=> Diphosphate + Lipoyl-AMP (R07770, EC 6.3.1.20). Catalysed by lipoate---protein ligase: lplA.
* scyllo-Inositol <=> 2,4,6/3,5-Pentahydroxycyclohexanone. scyllo-Inositol + NADP+ <=> 2,4,6/3,5-Pentahydroxycyclohexanone + NADPH + H+ (R09954, EC 1.1.1.-). Catalysed by scyllo-inositol 2-dehydrogenase (NADP+): A964_1448.
* Maltose 6'-phosphate <=> Maltose. Maltose 6'-phosphate + H2O <=> Maltose + Orthophosphate (R10486, EC 3.1.3.90). Catalysed by maltose 6'-phosphate phosphatase: A964_1823.
* Propan-2-ol <=> Acetone. Propan-2-ol + NAD+ <=> Acetone + NADH + H+ (R10703, EC 1.1.1.-). Catalysed by alcohol dehydrogenase: adh (A964_1543).
* Propane-1,2-diol <=> Hydroxyacetone. Propane-1,2-diol + NAD+ <=> Hydroxyacetone + NADH + H+ (R10717, EC 1.1.1.6). Catalysed by glycerol dehydrogenase: gldA.
* L-Allothreonine <=> L-2-Amino-3-oxobutanoic acid. L-Allothreonine + NADP+ <=> L-2-Amino-3-oxobutanoic acid + NADPH + H+ (R10851, EC 1.1.1.381). Catalysed by 3-hydroxy acid dehydrogenase / malonic semialdehyde reductase: A964_1062.
* (S)-2-Aminobutanoate <=> 2-Oxobutanoate. (S)-2-Aminobutanoate + 2-Oxoglutarate <=> 2-Oxobutanoate + L-Glutamate (R10991, EC 2.6.1.42). Catalysed by branched-chain amino acid aminotransferase: ilvE.
* (S)-2-Aminobutanoate <=> gamma-L-Glutamyl-L-2-aminobutyrate. ATP + L-Glutamate + (S)-2-Aminobutanoate <=> ADP + Orthophosphate + gamma-L-Glutamyl-L-2-aminobutyrate (R10993, EC 6.3.2.2). Catalysed by glutamate---cysteine ligase: gshA.
* (R)-Lipoate <=> Enzyme N6-(lipoyl)lysine. ATP + (R)-Lipoate + [Lipoyl-carrier protein]-L-lysine <=> Protein N6-(lipoyl)lysine + AMP + Diphosphate (R11143, EC 6.3.1.20). Catalysed by lipoate---protein ligase: lplA.
* Acyl-[acyl-carrier protein] <=> Acyl phosphate. Acyl-[acyl-carrier protein] + Orthophosphate <=> Acyl phosphate + Acyl-carrier protein (R12240, EC 2.3.1.274). Catalysed by phosphate acyltransferase: plsX (A964_0021).
* (R)-Lipoate <=> Lipoylprotein. ATP + (R)-Lipoate + Glycine cleavage system H <=> Lipoylprotein + AMP + Diphosphate (R12433, EC 6.3.1.20). Catalysed by lipoate---protein ligase: lplA.
* Dihydrolipoate <=> Dihydrolipoyl-AMP. ATP + Dihydrolipoate <=> Dihydrolipoyl-AMP + Diphosphate (R12434). Catalysed by lipoate---protein ligase: lplA.
* Acyl-[acyl-carrier protein] + Malonyl-[acyl-carrier protein] <=> 3-Oxoacyl-[acyl-carrier protein] + CO2 + Acyl-carrier protein (R02768, EC 2.3.1.179). Catalysed by 3-oxoacyl-[acyl-carrier-protein] synthase II: fabF.

Other genes on the map
* penA (A964_0767): penicillin-binding protein 2B [K00687]
* atpB (A964_0861): F-type H+-transporting ATPase subunit a [K02108]
* atpF (A964_0862): F-type H+-transporting ATPase subunit b [K02109]
* atpE (A964_0860): F-type H+-transporting ATPase subunit c [K02110]
* atpA (A964_0864): ATP synthase F0F1 subunit alpha [K02111; EC 7.1.2.2, 7.2.2.1]
* atpD (A964_0866): ATP synthase F0F1 subunit beta [K02112; EC 7.1.2.2, 7.2.2.1]
* atpH (A964_0863): F-type H+-transporting ATPase subunit delta [K02113]
* atpC (A964_0867): F-type H+-transporting ATPase subunit epsilon [K02114]
* atpG (A964_0865): F-type H+-transporting ATPase subunit gamma [K02115]
* nagB (A964_0803): glucosamine-6-phosphate isomerase [K02564; EC 3.5.99.6]
* pbp (A964_0173): penicillin-binding protein 1B [K03693]
* ndh (A964_1648): pyridine nucleotide-disulfide oxidoreductase [K03885; EC 1.6.5.9]
* mrcA (A964_0306): pencillin-binding protein [K05366; EC 2.4.99.28, 3.4.16.4]
* dacC (A964_0160): D-alanyl-D-alanine carboxypeptidase [K07258; EC 3.4.16.4]
* A964_0096: D-alanyl-D-alanine carboxypeptidase [K07260; EC 3.4.17.14]
* A964_1264: surface antigen-like protein [K07260; EC 3.4.17.14]
* pbp2A (A964_1911): penicillin-binding protein 2A [K12555; EC 2.4.99.28, 3.4.16.4]
* pbp2X (A964_0295): penicillin-binding protein 2X [K12556]

Modules complete in this genome
* Serine biosynthesis, glycerate-3P => serine (M00020)
* Cysteine biosynthesis, serine => cysteine (M00021)
* Riboflavin biosynthesis, plants and bacteria, GTP => riboflavin/FMN/FAD (M00125)
* C10-C20 isoprenoid biosynthesis, bacteria (M00364)
* De novo purine biosynthesis, PRPP + glutamine => IMP (M00048)
* Adenine ribonucleotide biosynthesis, IMP => ADP,ATP (M00049)
* Guanine ribonucleotide biosynthesis, IMP => GDP,GTP (M00050)
* Pyrimidine ribonucleotide biosynthesis, UMP => UDP/UTP,CDP/CTP (M00052)
* Deoxyribonucleotide biosynthesis, ADP/GDP/CDP/UDP => dATP/dGTP/dCTP/dUTP (M00053)
* beta-Oxidation, acyl-CoA synthesis (M00086)
* C1-unit interconversion, prokaryotes (M00140)
* Glycolysis, core module involving three-carbon compounds (M00002)
* PRPP biosynthesis, ribose-5P => PRPP (M00005)
* Glycolysis (Embden-Meyerhof pathway), glucose => pyruvate (M00001)
* Pentose phosphate pathway, non-oxidative phase, fructose-6P => ribose-5P (M00007)
* Proline biosynthesis, glutamate => proline (M00015)
* Threonine biosynthesis, aspartate => homoserine => threonine (M00018)
* Coenzyme A biosynthesis, pantothenate => CoA (M00120)
* UDP-Glc biosynthesis, Glc => UDP-Glc (M00549)
* Ascorbate degradation, ascorbate => D-xylulose-5P (M00550)
* F-type ATPase, prokaryotes and chloroplasts (M00157)
* Phosphate acetyltransferase-acetate kinase pathway, acetyl-CoA => acetate (M00579)
* Fatty acid biosynthesis, initiation (M00082)
* Fatty acid biosynthesis, elongation (M00083)
* Pyruvate oxidation, pyruvate => acetyl-CoA (M00307)
* Arginine biosynthesis, ornithine => arginine (M00844)
* Glycogen degradation, glycogen => glucose-6P (M00855)
* dTDP-L-Rha biosynthesis, Glc-1P => dTDP-L-Rha (M00793)
* Glycogen biosynthesis, glucose-1P => glycogen/starch (M00854)
* Pyrimidine deoxyribonucleotide biosynthesis, UDP => dTTP (M00938)
* CMP-Neu5Ac biosynthesis, bacteria, UDP-GlcNAc => CMP-Neu5Ac (M00922)
* UDP-GlcNAc biosynthesis, prokaryotes, Fru-6P => UDP-GlcNAc (M00909)
* Thiamine salvage pathway, HMP/HET => TMP (M00899)
* UDP-MurNAc biosynthesis, Fru-6P => UDP-MurNAc (M00995)

Related pathways
* Glycolysis / Gluconeogenesis; Citrate cycle (TCA cycle); Pentose phosphate pathway; Pentose and glucuronate interconversions; Fructose and mannose metabolism; Galactose metabolism; Ascorbate and aldarate metabolism; Fatty acid biosynthesis; Fatty acid elongation; Fatty acid degradation; Oxidative phosphorylation; Arginine biosynthesis; Purine metabolism; Pyrimidine metabolism; Alanine, aspartate and glutamate metabolism; Glycine, serine and threonine metabolism; Monobactam biosynthesis; Cysteine and methionine metabolism; Valine, leucine and isoleucine degradation; Valine, leucine and isoleucine biosynthesis; Lysine biosynthesis; Lysine degradation; Penicillin and cephalosporin biosynthesis; Arginine and proline metabolism; Carbapenem biosynthesis; Tyrosine metabolism; Benzoate degradation; Tryptophan metabolism; Phenylalanine, tyrosine and tryptophan biosynthesis; Taurine and hypotaurine metabolism; Selenocompound metabolism; Cyanoamino acid metabolism; D-Amino acid metabolism; Glutathione metabolism; Starch and sucrose metabolism; Other glycan degradation; Amino sugar and nucleotide sugar metabolism; Streptomycin biosynthesis; Polyketide sugar unit biosynthesis; Acarbose and validamycin biosynthesis; O-Antigen nucleotide sugar biosynthesis; O-Antigen repeat unit biosynthesis; Exopolysaccharide biosynthesis; Peptidoglycan biosynthesis; Teichoic acid biosynthesis; Glycerolipid metabolism; Inositol phosphate metabolism; Glycerophospholipid metabolism; Sphingolipid metabolism; Pyruvate metabolism; Xylene degradation; Chloroalkane and chloroalkene degradation; Naphthalene degradation; Aminobenzoate degradation; Glyoxylate and dicarboxylate metabolism; Propanoate metabolism; Styrene degradation; Butanoate metabolism; C5-Branched dibasic acid metabolism; One carbon pool by folate; Methane metabolism; Carbon fixation by Calvin cycle; Other carbon fixation pathways; Thiamine metabolism; Riboflavin metabolism; Vitamin B6 metabolism; Nicotinate and nicotinamide metabolism; Pantothenate and CoA biosynthesis; Biotin metabolism; Lipoic acid metabolism; Folate biosynthesis; Terpenoid backbone biosynthesis; Nitrogen metabolism; Sulfur metabolism
